Amino sugar and nucleotide sugar metabolism - Edwardsiella piscicida C07-087
KEGG pathway etc00520
Organism: Edwardsiella piscicida C07-087 (Prokaryotes > Bacteria > Enterobacteria > Edwardsiella)
Projected from a reference pathway through KEGG orthologs, so not all of it need apply to this organism.
Class: Metabolism > Glycan biosynthesis and metabolism

UDP-MurNAc biosynthesis, Fru-6P => UDP-MurNAc (module M00995, complete in this genome)
(1) D-Fructose 6-phosphate => D-Glucosamine 6-phosphate. L-Glutamine + D-Fructose 6-phosphate <=> L-Glutamate + D-Glucosamine 6-phosphate (R00768, EC 2.6.1.16). Catalysed by glutamine---fructose-6-phosphate transaminase (isomerizing): ETAC_16995.
(2) D-Glucosamine 6-phosphate <=> alpha-D-Glucosamine 1-phosphate. alpha-D-Glucosamine 1-phosphate <=> D-Glucosamine 6-phosphate (R02060, EC 5.4.2.10). Catalysed by phosphoglucosamine mutase: glmM (ETAC_01780).
(3) alpha-D-Glucosamine 1-phosphate => N-Acetyl-alpha-D-glucosamine 1-phosphate. Acetyl-CoA + alpha-D-Glucosamine 1-phosphate <=> CoA + N-Acetyl-alpha-D-glucosamine 1-phosphate (R05332, EC 2.3.1.157). Catalysed by bifunctional UDP-N-acetylglucosamine pyrophosphorylase / glucosamine-1-phosphate N-acetyltransferase: glmU (ETAC_16990).
(4) N-Acetyl-alpha-D-glucosamine 1-phosphate => UDP-N-acetyl-alpha-D-glucosamine. UTP + N-Acetyl-alpha-D-glucosamine 1-phosphate <=> Diphosphate + UDP-N-acetyl-alpha-D-glucosamine (R00416, EC 2.7.7.23). Catalysed by bifunctional UDP-N-acetylglucosamine pyrophosphorylase / glucosamine-1-phosphate N-acetyltransferase: glmU.
(5) UDP-N-acetyl-alpha-D-glucosamine => UDP-N-acetyl-3-(1-carboxyvinyl)-D-glucosamine. Phosphoenolpyruvate + UDP-N-acetyl-alpha-D-glucosamine <=> UDP-N-acetyl-3-(1-carboxyvinyl)-D-glucosamine + Orthophosphate (R00660, EC 2.5.1.7). Catalysed by UDP-N-acetylglucosamine 1-carboxyvinyltransferase: ETAC_02475.
(6) UDP-N-acetyl-3-(1-carboxyvinyl)-D-glucosamine => UDP-N-acetylmuramate. UDP-N-acetylmuramate + NAD+ <=> UDP-N-acetyl-3-(1-carboxyvinyl)-D-glucosamine + NADH + H+ (R03191, EC 1.3.1.98). Catalysed by UDP-N-acetylmuramate dehydrogenase: murB (ETAC_00670). Alternatively: UDP-N-acetylmuramate + NADP+ <=> UDP-N-acetyl-3-(1-carboxyvinyl)-D-glucosamine + NADPH + H+ (R03192, EC 1.3.1.98). Catalysed by UDP-N-acetylmuramate dehydrogenase: murB.

UDP-Glc biosynthesis, Glc => UDP-Glc (module M00549, complete in this genome)
(1) alpha-D-Glucose => alpha-D-Glucose 6-phosphate. ATP + alpha-D-Glucose <=> ADP + alpha-D-Glucose 6-phosphate (R01786, EC 2.7.1.2). Catalysed by glucokinase: glk (ETAC_05495).
(2) alpha-D-Glucose 6-phosphate <=> D-Glucose 1-phosphate. D-Glucose 1-phosphate <=> alpha-D-Glucose 6-phosphate (R00959, EC 5.4.2.2). Catalysed by phosphoglucomutase: ETAC_12525.
(3) D-Glucose 1-phosphate <=> UDP-glucose. UTP + D-Glucose 1-phosphate <=> Diphosphate + UDP-glucose (R00289, EC 2.7.7.9). Catalysed by UTP--glucose-1-phosphate uridylyltransferase: ETAC_05715, ETAC_07065.

UDP-Gal biosynthesis, Gal => UDP-Gal (module M00554, complete in this genome)
(1) alpha-D-Galactose => alpha-D-Galactose 1-phosphate. ATP + alpha-D-Galactose <=> ADP + alpha-D-Galactose 1-phosphate (R01092, EC 2.7.1.6). Catalysed by galactokinase: ETAC_12325.
(2) alpha-D-Galactose 1-phosphate <=> UDP-alpha-D-galactose. UDP-glucose + alpha-D-Galactose 1-phosphate <=> D-Glucose 1-phosphate + UDP-alpha-D-galactose (R00955, EC 2.7.7.12). Catalysed by UDPglucose--hexose-1-phosphate uridylyltransferase: ETAC_12320.

UDP-GlcA/GalA biosynthesis, UDP-Glc => UDP-GlcA => UDP-GalA (module M00999, complete in this genome)
(1) UDP-glucose => UDP-glucuronate. UDP-glucose + H2O + 2 NAD+ <=> UDP-glucuronate + 2 NADH + 2 H+ (R00286, EC 1.1.1.22). Catalysed by UDPglucose 6-dehydrogenase: ETAC_05725.
(2) UDP-glucuronate <=> UDP-D-galacturonate (R01385, EC 5.1.3.6). Catalysed by UDP-glucuronate 4-epimerase: ETAC_05730.

Further reactions
  1,6-Anhydro-N-acetyl-beta-muramate => N-Acetylmuramic acid 6-phosphate. ATP + 1,6-Anhydro-N-acetyl-beta-muramate + H2O <=> ADP + N-Acetylmuramic acid 6-phosphate (R12755, EC 2.7.1.170). Catalysed by anhydro-N-acetylmuramic acid kinase: anmK (ETAC_07740).
  N-Acetyl-D-glucosamine => N-Acetyl-D-glucosamine 6-phosphate. ATP + N-Acetyl-D-glucosamine <=> ADP + N-Acetyl-D-glucosamine 6-phosphate (R01201, EC 2.7.1.59). Catalysed by N-acetylglucosamine kinase: ETAC_09805.
  D-Fructose 6-phosphate <=> D-Mannose 6-phosphate. D-Mannose 6-phosphate <=> D-Fructose 6-phosphate (R00772, EC 5.3.1.8). Catalysed by mannose-6-phosphate isomerase: ETAC_07840.
  UDP-glucose <=> UDP-alpha-D-galactose (R00291, EC 5.1.3.2). Catalysed by UDP-glucose 4-epimerase: ETAC_05720, ETAC_12315.
  D-Glucosamine 6-phosphate => D-Fructose 6-phosphate. D-Glucosamine 6-phosphate + H2O <=> D-Fructose 6-phosphate + Ammonia (R00765, EC 3.5.99.6). Catalysed by glucosamine-6-phosphate deaminase: nagB (ETAC_12580).
  UDP-N-acetyl-alpha-D-glucosamine <=> UDP-N-acetyl-D-mannosamine (R00420, EC 5.1.3.14). Catalysed by UDP-N-acetylglucosamine 2-epimerase (non-hydrolysing): ETAC_00375.
  N-Acetyl-D-mannosamine => N-Acetyl-D-mannosamine 6-phosphate. ATP + N-Acetyl-D-mannosamine <=> ADP + N-Acetyl-D-mannosamine 6-phosphate (R02705, EC 2.7.1.60). Catalysed by N-acylmannosamine kinase: ETAC_02525, ETAC_06540.
  N-Acetyl-D-mannosamine 6-phosphate <=> N-Acetyl-D-glucosamine 6-phosphate. N-Acetyl-D-glucosamine 6-phosphate <=> N-Acetyl-D-mannosamine 6-phosphate (R02087, EC 5.1.3.9). Catalysed by N-acylglucosamine-6-phosphate 2-epimerase: ETAC_02530.
  N-Acetyl-D-glucosamine 6-phosphate => D-Glucosamine 6-phosphate. N-Acetyl-D-glucosamine 6-phosphate + H2O <=> D-Glucosamine 6-phosphate + Acetate (R02059, EC 3.5.1.25). Catalysed by N-acetylglucosamine-6-phosphate deacetylase: ETAC_12585.
  N-Acetyl-D-glucosamine => N-Acetyl-D-glucosamine 6-phosphate. Protein N(pi)-phospho-L-histidine + N-Acetyl-D-glucosamine <=> Protein histidine + N-Acetyl-D-glucosamine 6-phosphate (R05199, EC 2.7.1.193). Catalysed by sugar PTS system EIIA component: ETAC_05430; N-acetylglucosamine PTS system EIICBA or EIICB component: ETAC_12575.
  Chitobiose => N-Acetyl-D-glucosamine. Chitobiose + H2O <=> 2 N-Acetyl-D-glucosamine (R00022, EC 3.2.1.52). Catalysed by beta-N-acetylhexosaminidase: ETAC_08635; hexosaminidase: ETAC_12555.
  N-Acetylmuramic acid 6-phosphate <=> N-Acetyl-D-glucosamine 6-phosphate. (R)-Lactate + N-Acetyl-D-glucosamine 6-phosphate <=> N-Acetylmuramic acid 6-phosphate + H2O (R08555, EC 4.2.1.126). Catalysed by N-acetylmuramic acid 6-phosphate etherase: ETAC_04385.
  N-Acetylmuramate => N-Acetylmuramic acid 6-phosphate. N-Acetylmuramate + Protein N(pi)-phospho-L-histidine <=> N-Acetylmuramic acid 6-phosphate + Protein histidine (R08559, EC 2.7.1.192). Catalysed by sugar PTS system EIIA component: ETAC_05430.
  alpha-D-Glucose 6-phosphate <=> beta-D-Fructose 6-phosphate (R02740, EC 5.3.1.9). Catalysed by glucose-6-phosphate isomerase: pgi (ETAC_00855).
  alpha-D-Glucose 6-phosphate <=> D-Fructose 6-phosphate (R13199, EC 5.3.1.9). Catalysed by glucose-6-phosphate isomerase: pgi.
  D-Glucose 1-phosphate <=> ADP-glucose. ATP + D-Glucose 1-phosphate <=> Diphosphate + ADP-glucose (R00948, EC 2.7.7.27). Catalysed by glucose-1-phosphate adenylyltransferase: ETAC_15770, glgC (ETAC_15785).
  D-Glucose 1-phosphate => dTDP-glucose. dTTP + D-Glucose 1-phosphate <=> Diphosphate + dTDP-glucose (R02328, EC 2.7.7.24). Catalysed by glucose-1-phosphate thymidylyltransferase: ETAC_00390.
  D-Mannose => D-Mannose 6-phosphate. Protein N(pi)-phospho-L-histidine + D-Mannose <=> Protein histidine + D-Mannose 6-phosphate (R02630, EC 2.7.1.191). Catalysed by mannose PTS system EIIAB component: ETAC_07320; mannose PTS system EIIC component: ETAC_07315; mannose PTS system EIID component: ETAC_07310.
  D-Fructose => D-Fructose 6-phosphate. ATP + D-Fructose <=> ADP + D-Fructose 6-phosphate (R00760, EC 2.7.1.4). Catalysed by fructokinase: ETAC_05125.
  D-Glucose => alpha-D-Glucose 6-phosphate. Protein N(pi)-phospho-L-histidine + D-Glucose <=> Protein histidine + alpha-D-Glucose 6-phosphate (R02738, EC 2.7.1.199). Catalysed by sugar PTS system EIIA component: ETAC_05430; glucose PTS system EIICB or EIICBA component: ETAC_09930.
  N-Acetyl-D-galactosamine => N-Acetyl-D-galactosamine 6-phosphate. N-Acetyl-D-galactosamine + Protein N(pi)-phospho-L-histidine <=> N-Acetyl-D-galactosamine 6-phosphate + Protein histidine (R08366, EC 2.7.1.-). Catalysed by N-acetylgalactosamine PTS system EIIA component: ETAC_12180; N-acetylgalactosamine PTS system EIIB component: ETAC_03280, ETAC_12195; N-acetylgalactosamine PTS system EIIC component: ETAC_03285, ETAC_12190; N-acetylgalactosamine PTS system EIID component: ETAC_03290, ETAC_12185.
  N-Acetyl-D-galactosamine 6-phosphate => D-Galactosamine 6-phosphate. N-Acetyl-D-galactosamine 6-phosphate + H2O <=> D-Galactosamine 6-phosphate + Acetate (R05168, EC 3.5.1.-). Catalysed by N-acetylgalactosamine-6-phosphate deacetylase: ETAC_12175.
  D-Galactosamine => D-Galactosamine 6-phosphate. D-Galactosamine + Protein N(pi)-phospho-L-histidine <=> D-Galactosamine 6-phosphate + Protein histidine (R08367, EC 2.7.1.-). Catalysed by N-acetylgalactosamine PTS system EIIA component: ETAC_12180.

Modules complete in this genome
  UDP-Glc biosynthesis, Glc => UDP-Glc (M00549)
  UDP-Gal biosynthesis, Gal => UDP-Gal (M00554)
  UDP-GlcNAc biosynthesis, prokaryotes, Fru-6P => UDP-GlcNAc (M00909)
  UDP-MurNAc biosynthesis, Fru-6P => UDP-MurNAc (M00995)
  UDP-GlcA/GalA biosynthesis, UDP-Glc => UDP-GlcA => UDP-GalA (M00999)
